One subsystem of EMBL GEMs Novosphingobium barchaimii NS277, a genome-scale metabolic model of Novosphingobium barchaimii NS277: 27 reactions and 11 genes.
The model file names no subsystems; reactions are grouped by the subsystem or pathway that their identifiers have in BiGG, VMH, KEGG or MetaCyc, so a group may be only a fragment of its pathway.

1. 3-methylbutanoic acid transport via diffusion (extracellular to periplasm)
   3-Methylbutanoic acid [extracellular space] <-> 3-Methylbutanoic acid [periplasm]
   Genes: WP_058735542.1

2. 4-Hydroxybenzoate transport (extracellular)
   4-Hydroxybenzoate [extracellular space] <-> 4-Hydroxybenzoate [periplasm]
   Genes: WP_058735542.1

3. Adenosine transport via diffusion (extracellular to periplasm)
   Adenosine [extracellular space] <-> Adenosine [periplasm]

4. Arsenate transporter (extracellular to periplasm)
   Arsenate [extracellular space] <-> Arsenate [periplasm]
   Genes: WP_058735542.1

5. Benzyl alcohol transport via diffusion (extraorganism to periplasm)
   Benzyl alcohol [periplasm] <-> Benzyl alcohol [extracellular space]
   Genes: WP_058735542.1

6. Benzoate transport via diffusion (extracellular to periplasm)
   Benzoate [extracellular space] <-> Benzoate [periplasm]
   Genes: WP_058735542.1

7. Deoxyadenosine transport via diffusion (extracellular to periplasm)
   Deoxyadenosine [extracellular space] <-> Deoxyadenosine [periplasm]

8. Deoxycytidine transport via diffusion (extracellular to periplasm)
   Deoxycytidine [extracellular space] <-> Deoxycytidine [periplasm]

9. Fatty acid (dodecanoate) transport via facilitated irreversible diffusion (extracellular to periplasm)
   Dodecanoate (n-C12:0) [extracellular space] -> Dodecanoate (n-C12:0) [periplasm]
   Genes: WP_058737914.1

10. Guanine transport via diffusion (extracellular to periplasm)
   Guanine [extracellular space] <-> Guanine [periplasm]
   Genes: WP_058735542.1

11. Hexadecanoate transport via facilitated irreversible diffusion (extracellular to periplasm)
   Hexadecanoate (n-C16:0) [extracellular space] -> Hexadecanoate (n-C16:0) [periplasm]
   Genes: WP_058737914.1

12. Hexadecenoate transport via facilitated irreversible diffusion (extracellular to periplasm)
   Hexadecenoate (n-C16:1) [extracellular space] -> Hexadecenoate (n-C16:1) [periplasm]
   Genes: WP_058737914.1

13. 4-hydroxyphenylacetate transport via diffusion (extracellular to periplasm)
   4-Hydroxyphenylacetate [extracellular space] <-> 4-Hydroxyphenylacetate [periplasm]

14. Isobutyrate transport via diffusion (extracellular to periplasm)
   Isobutyrate [extracellular space] <-> Isobutyrate [periplasm]
   Genes: WP_058735542.1

15. Inosine transport via diffusion (extracellular to periplasm)
   Inosine [extracellular space] <-> Inosine [periplasm]

16. Octadecanoate transport via facilitated irreversible diffusion (extracellular to periplasm)
   Octadecanoate (n-C18:0) [extracellular space] -> Octadecanoate (n-C18:0) [periplasm]
   Genes: WP_058737914.1

17. Octadecenoate (n-C18:1) transport via facilitated irreversible diffusion (extracellular to periplasm)
   Octadecenoate (n-C18:1) [extracellular space] -> Octadecenoate (n-C18:1) [periplasm]
   Genes: WP_058737914.1

18. Oxalate:Formate antiporter (extracellular to periplasm)
   Oxalate [extracellular space] <-> Oxalate [periplasm]
   Genes: WP_058735542.1

19. Salmochelin S4 Fe III transport via ton system extracellular
   H+ [periplasm] + Salmochelin-S4-Fe-III [extracellular space] -> H+ [cytosol] + Salmochelin-S4-Fe-III [periplasm]
   Genes: (WP_058736074.1 and WP_058736075.1 and WP_082667802.1 and WP_082667887.1) or (WP_058736074.1 and WP_058736075.1 and WP_082667802.1 and WP_082667919.1) or (WP_058736074.1 and WP_058736075.1 and WP_082667802.1 and WP_082668066.1)

20. Toluene  outer membrane porin transport
   Toluene [extracellular space] <-> Toluene [periplasm]
   Genes: WP_058735542.1

21. Tetradecanoate transport via facilitated irreversible diffusion (extracellular to periplasm)
   Tetradecanoate (n-C14:0) [extracellular space] -> Tetradecanoate (n-C14:0) [periplasm]
   Genes: WP_058737914.1

22. Tetradecenoate transport via facilitated irreversible diffusion (extracellular to periplasm)
   Tetradecenoate (n-C14:1) [extracellular space] -> Tetradecenoate (n-C14:1) [periplasm]
   Genes: WP_058737914.1

23. Uridine transport via diffusion (extracellular to periplasm)
   Uridine [extracellular space] <-> Uridine [periplasm]

24. Novobiocin transport via diffusion (extracellular to periplasm)
   Novobiocin [extracellular space] <-> Novobiocin [periplasm]
   Genes: none (spontaneous)

25. Novobiocin transport via TolC system
   H+ [periplasm] + Novobiocin [periplasm] -> H+ [cytosol] + Novobiocin [extracellular space]
   Genes: WP_058736300.1 and WP_058736301.1 and WP_082667851.1

26. Rifampin transport via diffusion (extracellular to periplasm)
   Rifampin [extracellular space] <-> Rifampin [periplasm]
   Genes: none (spontaneous)

27. Rifampin transport via TolC system
   H+ [periplasm] + Rifampin [periplasm] -> H+ [cytosol] + Rifampin [extracellular space]
   Genes: WP_058736300.1 and WP_058736301.1 and WP_082667851.1

Subsystem: Transport, Outer Membrane